One subsystem of AGORA2 Mycobacterium abscessus 6G 0125 R, a genome-scale metabolic model of Mycobacterium abscessus 6G 0125 R, version 2.01: 12 reactions and 21 genes.
Reactions are grouped by the subsystem they have in other AGORA2 strains.

1. 4-amino-5-hydroxymethyl-2-methylpyrimidine synthetase
   5-amino-1-(5-phospho-D-ribosyl)imidazole + Water => 4-Amino-5-hydroxymethyl-2-methylpyrimidine + glycolaldehyde + 0.5 O2 + hydrogenphosphate  (cytoplasm)
   Genes: HJ83_RS08720

2. hydroxymethylpyrimidine kinase (ATP), EC 2.7.1.49
   4-Amino-5-hydroxymethyl-2-methylpyrimidine + ATP => 4-Amino-2-methyl-5-phosphomethylpyrimidine + ADP + proton  (cytoplasm)
   Genes: HJ83_RS08715

3. phosphomethylpyrimidine kinase, EC 2.7.4.7
   4-Amino-2-methyl-5-phosphomethylpyrimidine + ATP => 2-Methyl-4-amino-5-hydroxymethylpyrimidine diphosphate + ADP  (cytoplasm)
   Genes: 1001740.3.3291_18.peg

4. thiamine-phosphate diphosphorylase, EC 2.5.1.3
   2-Methyl-4-amino-5-hydroxymethylpyrimidine diphosphate + 4-Methyl-5-(2-phosphoethyl)-thiazole + proton => Diphosphate + Thiamin monophosphate  (cytoplasm)
   Genes: HJ83_RS08605

5. thiamine-phosphate kinase, EC 2.7.4.16
   ATP + Thiamin monophosphate => ADP + Thiamine diphosphate  (cytoplasm)
   Genes: HJ83_RS13260

6. Thiamine-phosphate diphosphorylase
   2-Methyl-4-amino-5-hydroxymethylpyrimidine diphosphate + 4-Methyl-5-[2-(phosphonooxy)ethyl]-1,3-thiazole-2-carboxylate + 2 proton <=> Carbon dioxide + Diphosphate + Thiamin monophosphate  (cytoplasm)
   Genes: 1001740.3.3314_5.peg

7. 4-amino-2-methyl-5-phosphomethylpyrimidine synthetase
   5-amino-1-(5-phospho-D-ribosyl)imidazole + Water + Nicotinamide adenine dinucleotide => 4-Amino-2-methyl-5-phosphomethylpyrimidine + 2 Formate + 3 proton + Nicotinamide adenine dinucleotide - reduced  (cytoplasm)

8. 4-amino-2-methyl-5-phosphomethylpyrimidine synthetase
   5-amino-1-(5-phospho-D-ribosyl)imidazole + S-Adenosyl-L-methionine => 4-Amino-2-methyl-5-phosphomethylpyrimidine + carbon monoxide + 5-Deoxyadenosine + Formate + 2 proton + L-methionine  (cytoplasm)
   Genes: 1001740.3.3290_16.peg

9. Glycine oxidase, EC 1.4.3.19
   Glycine + O2 => Hydrogen peroxide + Iminoglycine  (cytoplasm)
   Genes: 1001740.3.3313.peg

10. Thiazole synthase
   1-deoxy-D-xylulose 5-phosphate + Iminoglycine + Thiocarboxy-[ThiS protein] <=> 2-[(2R,5Z)-2-Carboxy-4-methylthiazol-5(2H)-ylidene]ethyl phosphate + 2 Water + proton + [ThiS protein]  (cytoplasm)
   Genes: 1001740.3.3311.peg

11. Glycine oxidase, EC 1.4.3.19, 1.4.3.3
   Glycine + Water + O2 => glyoxylate + Hydrogen peroxide + Ammonium  (cytoplasm)
   Genes: HJ83_RS08610

12. thiazole phosphate synthesis
   ATP + L-cysteine + 1-deoxy-D-xylulose 5-phosphate + L-tyrosine => 4-Hydroxy-benzyl alcohol + 4-Methyl-5-(2-phosphoethyl)-thiazole + L-alanine + AMP + Carbon dioxide + Water + proton + Diphosphate  (cytoplasm)
   Genes: HJ83_RS08615 and unknown genes and HJ83_RS08620 and (HJ83_RS03950 or HJ83_RS06345 or HJ83_RS03220 or HJ83_RS12880 or HJ83_RS02475 or HJ83_RS23905 or HJ83_RS03995) and (HJ83_RS19095 or HJ83_RS12035)

Subsystem: Thiamine metabolism